Path2Models BMID000000140957: Folate biosynthesis
Organism: Saccharopolyspora erythraea (strain NRRL 23338)
18 reactions and 27 genes.
The model assigns no subsystems; reactions are grouped by the KEGG pathway of their KEGG reaction, so a group may be only a fragment of its pathway. Arrows are two-way because the pipeline did not curate directions.

1. chorismate:L-glutamine aminotransferase, EC 2.6.1.85
   chorismate(2-) + L-glutamine zwitterion <=> 4-amino-4-deoxychorismate(1-) + L-glutamate  (intracellular)
   Genes: SACE_RS00190 or SACE_RS03910 or pabB or MetaCyc_GD36_200036_MONOMER or MetaCyc_GD36_200789_MONOMER or MetaCyc_GD36_203990_MONOMER

2. 4-amino-4-deoxychorismate pyruvate-lyase, EC 4.1.3.38
   H(+) + pyruvate + 4-aminobenzoate <=> 4-amino-4-deoxychorismate(1-)  (intracellular)
   Genes: SACE_RS34320 or MetaCyc_GD36_206968_MONOMER

3. Tetrahydrofolyl-[Glu](n):L-glutamate gamma-ligase (ADP-forming), EC 6.3.2.17
   Tetrahydrofolyl-[Glu](n) + ATP + L-glutamate <=> Tetrahydrofolyl-[Glu](n) + ADP + phosphate  (intracellular)
   Genes: folC

4. Tetrahydrofolate:L-glutamate gamma-ligase (ADP-forming), EC 6.3.2.17
   ATP + (6S)-5,6,7,8-tetrahydrofolate + L-glutamate <=> a tetrahydrofolate-glutamate + ADP + phosphate  (intracellular)
   Genes: folC

5. 7,8-dihydropteroate:L-glutamate ligase (ADP-forming), EC 6.3.2.12, 6.3.2.17
   H(+) + dihydrofolate(2-) + ADP + phosphate <=> ATP + L-glutamate + 7,8-dihydropteroate  (intracellular)
   Genes: folC or MetaCyc_GD36_201379_MONOMER

6. 2-amino-4-hydroxy-6-hydroxymethyl-7,8-dihydropteridine-diphosphate:4-aminobenzoate 2-amino-4-hydroxydihydropteridine-6-methenyltransferase, EC 2.5.1.15
   2-Amino-4-hydroxy-6-hydroxymethyl-7,8-dihydropteridine diphosphate + 4-aminobenzoate <=> diphosphate(3-) + 7,8-dihydropteroate  (intracellular)
   Genes: folP or folP or folP or MetaCyc_GD36_200398_MONOMER or MetaCyc_GD36_201012_MONOMER or MetaCyc_GD36_204451_MONOMER

7. 2-amino-4-hydroxy-6-hydroxymethyl-7,8-dihydropteridine:4-aminobenzoate 2-amino-4-hydroxydihydropteridine-6-methenyltransferase, EC 2.5.1.15
   H2O + 7,8-dihydropteroate <=> 4-aminobenzoate + 2-amino-6-(hydroxymethyl)-7,8-dihydropteridin-4-ol  (intracellular)
   Genes: folP or folP or folP

8. ATP:2-amino-4-hydroxy-6-hydroxymethyl-7,8-dihydropteridine 6'-pyrophosphotransferase, EC 2.7.6.3
   H(+) + 2-Amino-4-hydroxy-6-hydroxymethyl-7,8-dihydropteridine diphosphate + AMP <=> ATP + 2-amino-6-(hydroxymethyl)-7,8-dihydropteridin-4-ol  (intracellular)
   Genes: folK or MetaCyc_GD36_200400_MONOMER

9. 2-amino-4-hydroxy-6-(D-erythro-1,2,3-trihydroxypropyl)-7,8-dihydropteridine glycolaldehyde-lyase, EC 4.1.2.25
   7,8-dihydroneopterin <=> glycolaldehyde + 2-amino-6-(hydroxymethyl)-7,8-dihydropteridin-4-ol  (intracellular)
   Genes: folB or MetaCyc_GD36_200399_MONOMER

10. GTP 8,9-lyase (cyclic pyranopterin monophosphate-forming), EC 4.1.99.18
   H2O + GTP <=> diphosphate(3-) + cyclic pyranopterin monophosphate hydrate  (intracellular)
   Genes: moaC or moaA

11. R04638, EC 3.6.1.-, 3.6.1.n4
   H2O + 7,8-dihydroneopterin 3'-triphosphate(4-) <=> H(+) + diphosphate(3-) + 7,8-dihydroneopterin 3'-phosphate(2-)  (intracellular)

12. R04621, EC 3.6.1.-
   phosphate + 7,8-dihydroneopterin <=> 7,8-dihydroneopterin 3'-phosphate(2-) + H2O  (intracellular)

13. 2-Amino-4-hydroxy-6-(erythro-1,2,3-trihydroxypropyl) dihydropteridine triphosphate hydrolase, EC 3.5.4.16
   H(+) + H2O + 7,8-dihydroneopterin 3'-triphosphate(4-) <=> 2,5-Diamino-6-(5'-triphosphoryl-3',4'-trihydroxy-2'-oxopentyl)- amino-4-oxopyrimidine  (intracellular)
   Genes: folE or folE

14. 2,5-Diaminopyrimidine nucleoside triphosphate mutase, EC 3.5.4.16
   H(+) + triaminopyrimidine triphosphate <=> 2,5-Diamino-6-(5'-triphosphoryl-3',4'-trihydroxy-2'-oxopentyl)- amino-4-oxopyrimidine  (intracellular)
   Genes: folE or folE

15. GTP 8,9-hydrolase, EC 3.5.4.16
   H(+) + H2O + GTP <=> Formamidopyrimidine nucleoside triphosphate  (intracellular)
   Genes: folE or folE

16. formamidopyrimidine nucleoside triphosphate amidohydrolase, EC 3.5.4.16
   H2O + Formamidopyrimidine nucleoside triphosphate <=> 2 H(+) + formate + triaminopyrimidine triphosphate  (intracellular)
   Genes: folE or folE

17. 2-Amino-4-hydroxy-6-(erythro-1,2,3-trihydroxypropyl) dihydropteridine triphosphate phosphohydrolase (alkaline optimum), EC 3.1.3.1
   3 H2O + 7,8-dihydroneopterin 3'-triphosphate(4-) <=> 2 H(+) + 3 phosphate + 7,8-dihydroneopterin  (intracellular)
   Genes: SACE_RS00250 or SACE_RS00830 or SACE_RS06850 or SACE_RS32325 or SACE_RS32340

18. 5,6,7,8-tetrahydrofolate:NADP+ oxidoreductase, EC 1.5.1.3
   H(+) + dihydrofolate(2-) + NADPH <=> NADP(+) + (6S)-5,6,7,8-tetrahydrofolate  (intracellular)
   Genes: MetaCyc_GD36_206461_MONOMER